TRANSPORT, EXTRACELLULAR in an organism or community that the file does not name (part 1 of 3)
Subsystem of reduced_model_ZeLa_P4_Bio144 (LewisLabUCSD/iCHO3K), a genome-scale metabolic model of an organism or community that the file does not name. It holds 429 reactions and 167 genes.

reaction | equation | compartment | EC | gene rule | PMID
Transport of 12-Hydroperoxyeicosa-5, 8, 10, 14-Tetraenoate, by FATP | atp c10h12n5o13p3 [cytosol] + h2o [cytosol] + 12(S)-HPETE [cytosol] => H+ [cytosol] + phosphate [cytosol] + adp c10h12n5o10p2 [cytosol] + 12(S)-HPETE [extracellular space] | several | - | Slc27a1 or Slc27a4 | -
Transport of 17Alpha-Hydroxyprogesterone, Extracellular | atp c10h12n5o13p3 [cytosol] + h2o [cytosol] + 17alpha-hydroxyprogesterone [cytosol] => H+ [cytosol] + phosphate [cytosol] + adp c10h12n5o10p2 [cytosol] + 17alpha-hydroxyprogesterone [extracellular space] | several | - | Abcb1 | -
Transport As Vitamin D | 1-alpha,25-dihydroxyvitamin d3 [extracellular space] => 1-alpha,25-dihydroxyvitamin d3 [cytosol] | several | - | Scarb1 or Cd36 or Npc1l1 | -
N1-Methylnicotinamide transport | atp c10h12n5o13p3 [cytosol] + h2o [cytosol] + 1 methylnicotinamide c7h9n2o [cytosol] => H+ [cytosol] + phosphate [cytosol] + adp c10h12n5o10p2 [cytosol] + 1 methylnicotinamide c7h9n2o [extracellular space] | several | - | Abcb1 | -
2-Hydroxyphenylacetate Proton Symport, Cytosol | H+ [cytosol] + 2-hydroxyphenylacetate [cytosol] <=> H+ [extracellular space] + 2-hydroxyphenylacetate [extracellular space] | several | - | Slc16a7 or Slc16a1 or Slc16a3 or Slc16a8 or Slc16a14 | -
3,4-Dihydroxyphenylethyleneglycol transport (diffusion) | 3,4-dihydroxyphenylethyleneglycol [cytosol] <=> 3,4-dihydroxyphenylethyleneglycol [extracellular space] | several | - | - | -
3MLDA extracellular transport via diffusion | 3-methylimidazoleacetic acid [cytosol] <=> 3-methylimidazoleacetic acid [extracellular space] | several | - | - | -
xenobiotic transport | 4hdebrisoquine c [extracellular space] <=> 4hdebrisoquine c [cytosol] | several | - | - | -
exit of hydroxy-proline across the basolateral surface of enterocytes | trans 4 hydroxy l proline c5h9no3 [cytosol] + sodium [extracellular space] <=> sodium [cytosol] + trans 4 hydroxy l proline c5h9no3 [extracellular space] | several | - | Slc1a4 | -
4-methylpentanal transport | 4-methylpentanal [cytosol] <=> 4-methylpentanal [extracellular space] | several | - | - | -
Transport of 5-oxoprolinate | 2 sodium [extracellular space] + 5-oxoproline [extracellular space] <=> 5-oxoproline [cytosol] + 2 sodium [cytosol] | several | - | - | -
4-aminobutyrate reversible transport in via proton symport | H+ [extracellular space] + 4-aminobutanoate [extracellular space] <=> H+ [cytosol] + 4-aminobutanoate [cytosol] | several | - | LOC100765800 or LOC100766093 | -
acetone transport via proton symport | H+ [extracellular space] + Acetone [extracellular space] <=> H+ [cytosol] + Acetone [cytosol] | several | - | Slc16a1 or Slc16a3 or Slc16a7 | -
adenine reversible transport, cytosol | adenine [extracellular space] <=> adenine [cytosol] | several | - | Slc29a2 or LOC100754792 | -
adenosine facilated transport in cytosol | adenosine [extracellular space] <=> adenosine [cytosol] | several | - | Slc29a2 or LOC100754792 | -
1-Alkyl 2-Acylglycerol 3-Phosphocholine Transport | atp c10h12n5o13p3 [cytosol] + h2o [cytosol] + 1-alkyl 2-lysoglycerol 3-phosphocholine [cytosol] => H+ [cytosol] + phosphate [cytosol] + adp c10h12n5o10p2 [cytosol] + 1-alkyl 2-lysoglycerol 3-phosphocholine [extracellular space] | several | - | Abcb4 or Abca1 or Atp8b1 or Atp8b2 or Atp10a | -
aldosterone transport | aldstrn c [cytosol] <=> aldstrn c [extracellular space] | several | - | Abcb1 | -
xenobiotic transport | antipyrene c [extracellular space] <=> antipyrene c [cytosol] | several | - | - | -
L-arabinoase extracellular transport | l-arabinose [extracellular space] <=> l-arabinose [cytosol] | several | - | Slc2a1 | -
fatty acid transport via diffusion | arachidic acid [extracellular space] <=> arachidic acid [cytosol] | several | - | Slc27a1 or Slc27a4 or Cd36 | -
B-alanine secretion via secretory vesicle (ATP driven) | atp c10h12n5o13p3 [cytosol] + h2o [cytosol] + 3 beta-alanine [cytosol] => H+ [cytosol] + phosphate [cytosol] + adp c10h12n5o10p2 [cytosol] + 3 beta-alanine [extracellular space] | several | - | Slc32a1 | -
BiGGEx09 | hyaluronan [extracellular space] => hyaluronan [cytosol] | several | - | - | -
Biotin reversible transport via proton symport | H+ [extracellular space] + biotin [extracellular space] <=> H+ [cytosol] + biotin [cytosol] | several | - | Slc16a1 | -
Biotin transport via sodium symport | atp c10h12n5o13p3 [cytosol] + h2o [cytosol] + 2 sodium [extracellular space] + biotin [extracellular space] => H+ [cytosol] + phosphate [cytosol] + adp c10h12n5o10p2 [cytosol] + 2 sodium [cytosol] + biotin [cytosol] | several | - | Slc5a6 | -
beta-Tocopherol (Vit. E) transport | beta-tocopherol [extracellular space] => beta-tocopherol [cytosol] | several | - | Abca1 or Scarb1 or Ldlr | -
Transport of 2-Methoxyestrone, Extracellular | atp c10h12n5o13p3 [cytosol] + h2o [cytosol] + 2-methoxyestrone [cytosol] => H+ [cytosol] + phosphate [cytosol] + adp c10h12n5o10p2 [cytosol] + 2-methoxyestrone [extracellular space] | several | - | Abcb1 | -
Transport of 2-Methoxyestradiol-17Beta, Extracellular | atp c10h12n5o13p3 [cytosol] + h2o [cytosol] + 2-methoxyestradiol-17beta [cytosol] => H+ [cytosol] + phosphate [cytosol] + adp c10h12n5o10p2 [cytosol] + 2-methoxyestradiol-17beta [extracellular space] | several | - | Abcb1 | -
cAMP transport (ATP-dependent) | atp c10h12n5o13p3 [cytosol] + h2o [cytosol] + camp c10h11n5o6p [cytosol] => H+ [cytosol] + phosphate [cytosol] + adp c10h12n5o10p2 [cytosol] + camp c10h11n5o6p [extracellular space] | several | - | Abcc4 or Abcc5 | -
Transport of 5Alpha-Androstane-3Alpha, 17Beta-Diol, Extracellular | atp c10h12n5o13p3 [cytosol] + h2o [cytosol] + 5alpha-androstane-3alpha,17beta-diol [cytosol] => H+ [cytosol] + phosphate [cytosol] + adp c10h12n5o10p2 [cytosol] + 5alpha-androstane-3alpha,17beta-diol [extracellular space] | several | - | Abcb1 | -
Transport of 11-Cis-Eicosenoate, Active | atp c10h12n5o13p3 [cytosol] + h2o [cytosol] + 11-cis-eicosenoate [extracellular space] => H+ [cytosol] + phosphate [cytosol] + adp c10h12n5o10p2 [cytosol] + 11-cis-eicosenoate [cytosol] | several | - | Slc27a1 or Slc27a2 or Slc27a3 or Slc27a4 or Slc27a5 or Slc27a6 | -
HMR 0292 | 11-cis-eicosenoate [extracellular space] <=> 11-cis-eicosenoate [cytosol] | several | - | Slc27a6 or Fabp3 or Slc27a1 or Cd36 or Slc27a3 or LOC100754451 or Fabp1 or Fabp7 or Fabp5 or Slc27a4 or Fabp6 or Fabp4 or Fabp12 or Fabp9 | -
Transport by Ent1/Ent2 into Extracellular Space | 7,8-dihydrobiopterin [extracellular space] <=> 7,8-dihydrobiopterin [cytosol] | several | - | Slc29a2 or LOC100754792 | -
Transport of 5-S-Glutathionyl-Dopamine | atp c10h12n5o13p3 [cytosol] + h2o [cytosol] + 5-s-glutathionyl-dopamine [cytosol] => H+ [cytosol] + phosphate [cytosol] + adp c10h12n5o10p2 [cytosol] + 5-s-glutathionyl-dopamine [extracellular space] | several | - | Ralbp1 or Abcc1 | -
Transport of 5-S-Glutathionyl-L-Dopa | atp c10h12n5o13p3 [cytosol] + h2o [cytosol] + 5-s-glutathionyl-l-dopa [cytosol] => H+ [cytosol] + phosphate [cytosol] + adp c10h12n5o10p2 [cytosol] + 5-s-glutathionyl-l-dopa [extracellular space] | several | - | Ralbp1 or Abcc1 | -
cGMP transport (ATP-dependent) | atp c10h12n5o13p3 [cytosol] + h2o [cytosol] + 3',5'-cyclic gmp [cytosol] => H+ [cytosol] + phosphate [cytosol] + adp c10h12n5o10p2 [cytosol] + 3',5'-cyclic gmp [extracellular space] | several | - | Abcc4 or Abcc5 | -
ABC bile acid transporter | atp c10h12n5o13p3 [cytosol] + h2o [cytosol] + cholate c [cytosol] => H+ [cytosol] + phosphate [cytosol] + adp c10h12n5o10p2 [cytosol] + cholate c [extracellular space] | several | - | Abcc3 or Abcb11 | -
hydrolysis of cholesterol ester by cholesterol esterase | h2o + cholesterol ester => H+ + chsterol c + rtotal c | extracellular space | 3.1.1.13 | Lipa | -
CO2 transporter via diffusion | co2 [extracellular space] <=> co2 [cytosol] | several | - | Aqp1 | -
Transport of q10 | ubiquinone-10 [extracellular space] <=> ubiquinone-10 [cytosol] | several | - | - | -
CO transporter via diffusion | carbon monoxide [cytosol] <=> carbon monoxide [extracellular space] | several | - | - | -
xenobiotic transport | coumarin; 2h-1-benzopyran-2-one [extracellular space] <=> coumarin; 2h-1-benzopyran-2-one [cytosol] | several | - | Slco3a1 | -
chondroitin sulfate A transport, golgi to extracellular | chondroitin sulfate a (galnac4s-glca) proteoglycan [Golgi apparatus] => chondroitin sulfate a (galnac4s-glca) proteoglycan [extracellular space] | several | - | - | -
Cyanide transport via diffusion (extracellular to cytosol) | hydrogen cyanide [extracellular space] <=> hydrogen cyanide [cytosol] | several | - | - | -
L-cystine/L-glutamate exchanger | l-glutamate(1-) [cytosol] + l-cystine [extracellular space] <=> l-cystine [cytosol] + l-glutamate(1-) [extracellular space] | several | - | Slc7a11 and Slc3a2 | -
cytidine facilated transport in cytosol | cytidine [extracellular space] <=> cytidine [cytosol] | several | - | Slc29a2 or LOC100754792 | -
deoxyadenosine transport via diffusion | deoxyadenosine [extracellular space] <=> deoxyadenosine [cytosol] | several | - | Slc29a2 | -
debrisoquine uniport | debrisoquine c [extracellular space] <=> debrisoquine c [cytosol] | several | - | Slc22a2 | -
dehydroascorbate transport (uniport) | dehydroascorbate [extracellular space] <=> dehydroascorbate [cytosol] | several | - | LOC100770570 or Slc2a1 | -
deoxyinosine transport via diffusion | deoxyinosine [extracellular space] <=> deoxyinosine [cytosol] | several | - | Slc29a2 | -
xenobiotic transport | dmantipyrine c [extracellular space] <=> dmantipyrine c [cytosol] | several | - | - | -
D-lactate transport via proton symport | H+ [extracellular space] + (r)-lactate [extracellular space] <=> H+ [cytosol] + (r)-lactate [cytosol] | several | - | Slc16a7 or Slc16a8 or Slc16a1 or Slc16a3 | -
2,6 dimethylheptanoyl carnitine transport | 2,6 dimethylheptanoyl carnitine [cytosol] <=> 2,6 dimethylheptanoyl carnitine [extracellular space] | several | - | - | -
fatty acid transport via diffusion | 13z)-13-docosenoic acid [extracellular space] <=> 13z)-13-docosenoic acid [cytosol] | several | - | Slc27a1 or Slc27a2 or Slc27a3 or Slc27a4 or Slc27a5 or Slc27a6 | -
Dopa Transport by Ent4 | H+ [extracellular space] + dopaminium(1+) [extracellular space] <=> H+ [cytosol] + dopaminium(1+) [cytosol] | several | - | Slc29a3 or Slc29a4 | -
EDRxns036 | (5z,9e,14z)-(8xi,11r,12s)-11,12-epoxy-8-hydroxyicosa-5,9,14-trienoate [cytosol] <=> (5z,9e,14z)-(8xi,11r,12s)-11,12-epoxy-8-hydroxyicosa-5,9,14-trienoate [extracellular space] | several | - | Slc27a1 | -
17Beta-Estradiol 3-Glucosiduronic Acid Transport by ABCa8 | atp c10h12n5o13p3 [cytosol] + h2o [cytosol] + 17beta-estradiol 3-glucosiduronic acid [extracellular space] => H+ [cytosol] + phosphate [cytosol] + adp c10h12n5o10p2 [cytosol] + 17beta-estradiol 3-glucosiduronic acid [cytosol] | several | - | LOC100773221 | -
estradiol glucuronide transport via bicarbonate countertransport | bicarbonate [cytosol] + 17beta-estradiol 3-glucosiduronic acid [extracellular space] <=> bicarbonate [extracellular space] + 17beta-estradiol 3-glucosiduronic acid [cytosol] | several | - | Slco1b3 or Slco4a1 or Slco1c1 | -
estrone 3-sulfate transport via bicarbonate countertransport | bicarbonate [cytosol] + estrone 3-sulfate [extracellular space] <=> bicarbonate [extracellular space] + estrone 3-sulfate [cytosol] | several | - | LOC100771487 or Slco1b3 or LOC100771780 or Slco4c1 or Slco2b1 or Slco1c1 or Slco3a1 or Slco4a1 | -
prostaglandin transport via bicarbonate countertransport | bicarbonate [cytosol] + prostaglandin e1 [extracellular space] <=> bicarbonate [extracellular space] + prostaglandin e1 [cytosol] | several | - | Slco3a1 or Slco2a1 | -
prostaglandin transport via bicarbonate countertransport | bicarbonate [cytosol] + prostaglandin e2 [extracellular space] <=> bicarbonate [extracellular space] + prostaglandin e2 [cytosol] | several | - | LOC100771487 or LOC100771780 or Slco1b3 or Slco4a1 or Slco2b1 or Slco3a1 or Slco2a1 | -
taurocholate transport via bicarbonate countertransport | bicarbonate [cytosol] + taurocholic acid c26h45no7s [extracellular space] <=> bicarbonate [extracellular space] + taurocholic acid c26h45no7s [cytosol] | several | - | LOC100771487 or LOC100771780 or Slco1b3 or Slco2b1 or Slco4a1 | -
T4 transport via bicarbonate countertransport | bicarbonate [cytosol] + l-thyroxine [extracellular space] <=> bicarbonate [extracellular space] + l-thyroxine [cytosol] | several | - | LOC100771487 or LOC100771780 or Slco1b3 or Slco1c1 or Slco2b1 or Slco4a1 | -
T3 transport via bicarbonate countertransport | bicarbonate [cytosol] + triiodothyronine [extracellular space] <=> bicarbonate [extracellular space] + triiodothyronine [cytosol] | several | - | LOC100771487 or LOC100771780 or Slco1b3 or Slco4a1 or Slco4c1 or Slco1c1 | -
Resistance-Nodulation-Cell Division (RND) TCDB:2.A.60.1.14 | bicarbonate [cytosol] + ursodeoxycholate [extracellular space] + glutathionyl-leuc4 [cytosol] <=> bicarbonate [extracellular space] + ursodeoxycholate [cytosol] + glutathionyl-leuc4 [extracellular space] | several | - | LOC100771780 | -
Resistance-Nodulation-Cell Division (RND) TCDB:2.A.60.1.14 | bicarbonate [cytosol] + ursodeoxycholate [extracellular space] + s-glutathionyl-2-4-dinitrobenzene [cytosol] <=> bicarbonate [extracellular space] + ursodeoxycholate [cytosol] + s-glutathionyl-2-4-dinitrobenzene [extracellular space] | several | - | LOC100771780 | -
Resistance-Nodulation-Cell Division (RND) TCDB:2.A.60.1.14 | bicarbonate [cytosol] + ursodeoxycholate [extracellular space] + s-glutathionyl-ethacrynic-acid [cytosol] <=> bicarbonate [extracellular space] + ursodeoxycholate [cytosol] + s-glutathionyl-ethacrynic-acid [extracellular space] | several | - | LOC100771780 | -
ABC bile acid transporter | atp c10h12n5o13p3 [cytosol] + h2o [cytosol] + taurocholic acid c26h45no7s [cytosol] => H+ [cytosol] + phosphate [cytosol] + adp c10h12n5o10p2 [cytosol] + taurocholic acid c26h45no7s [extracellular space] | several | - | Abcb11 or Abcc3 | -
prostaglandin uniport | prostaglandin e2 [extracellular space] <=> prostaglandin e2 [cytosol] | several | - | Slc22a2 or Slc22a1 | -
prostaglandine E1 transport (ATP-dependent) | atp c10h12n5o13p3 [cytosol] + h2o [cytosol] + prostaglandin e1 [cytosol] => H+ [cytosol] + phosphate [cytosol] + adp c10h12n5o10p2 [cytosol] + prostaglandin e1 [extracellular space] | several | - | Abcc4 | -
Estrone-Sulphate Transport by ABCa8 | atp c10h12n5o13p3 [cytosol] + h2o [cytosol] + estrone 3-sulfate [extracellular space] => H+ [cytosol] + phosphate [cytosol] + adp c10h12n5o10p2 [cytosol] + estrone 3-sulfate [cytosol] | several | - | LOC100773221 | -
ethanol reversible transport | ethanol [extracellular space] <=> ethanol [cytosol] | several | - | - | -
fatty acid electroneutral transport | sodium [cytosol] + hexadecanoate (n-c16:0) [cytosol] <=> sodium [extracellular space] + hexadecanoate (n-c16:0) [extracellular space] | several | - | Slc27a3 or Slc27a4 or Slc27a1 or Slc27a2 or Slc27a5 or Slc27a6 | -
fatty acid electroneutral transport | sodium [cytosol] + octadecenoate (n-c18:1) [cytosol] <=> sodium [extracellular space] + octadecenoate (n-c18:1) [extracellular space] | several | - | Slc27a3 or Slc27a4 or Slc27a1 or Slc27a2 or Slc27a5 or Slc27a6 | -
fatty acid electroneutral transport | sodium [cytosol] + octadecanoate (n-c18:0) [cytosol] <=> sodium [extracellular space] + octadecanoate (n-c18:0) [extracellular space] | several | - | Slc27a3 or Slc27a4 or Slc27a1 or Slc27a2 or Slc27a5 or Slc27a6 | -
fatty acid electroneutral transport | sodium [cytosol] + adrenic acid [cytosol] <=> sodium [extracellular space] + adrenic acid [extracellular space] | several | - | Slc27a3 or Slc27a4 or Slc27a1 or Slc27a2 or Slc27a5 or Slc27a6 | -
fatty acid electroneutral transport | sodium [cytosol] + cervonic acid, c22:6 n-3 [cytosol] <=> sodium [extracellular space] + cervonic acid, c22:6 n-3 [extracellular space] | several | - | Slc27a3 or Slc27a4 or Slc27a1 or Slc27a2 or Slc27a5 or Slc27a6 | -
fatty acid electroneutral transport | sodium [cytosol] + lignoceric acid [cytosol] <=> sodium [extracellular space] + lignoceric acid [extracellular space] | several | - | Slc27a3 or Slc27a4 or Slc27a1 or Slc27a2 or Slc27a5 or Slc27a6 | -
Lignocerate Transport by FATP | atp c10h12n5o13p3 [cytosol] + CoA [cytosol] + lignoceric acid [extracellular space] => amp c10h12n5o7p [cytosol] + diphosphate [cytosol] + Lignoceroyl coenzyme A [cytosol] | several | - | Slc27a1 or Slc27a2 | -
blood group intracellular transport | (gal)4 (glc)1 (glcnac)3 (lfuc)3 (cer)1 (13 - 14) [extracellular space] <=> (gal)4 (glc)1 (glcnac)3 (lfuc)3 (cer)1 (13 - 14) [cytosol] | several | - | - | -
galacglcgalgbside hs transport | gal-glcnac-gal globoside [cytosol] <=> gal-glcnac-gal globoside [extracellular space] | several | - | - | -
blood group intracellular transport | (gal)4 (glc)1 (glcnac)2 (lfuc)1 (cer)1 (14) [extracellular space] <=> (gal)4 (glc)1 (glcnac)2 (lfuc)1 (cer)1 (14) [cytosol] | several | - | - | -
galactose transport (uniport) | d-galactose [extracellular space] <=> d-galactose [cytosol] | several | - | Slc2a1 or Slc2a2 or LOC100770570 or Slc2a8 or Slc2a10 | -
Transport of Galactitol | galactitol [cytosol] <=> galactitol [extracellular space] | several | - | - | -
glucosamine transport (uniport) | d-glucosamine [extracellular space] <=> d-glucosamine [cytosol] | several | - | Slc2a1 or Slc2a2 or Slc2a4 | -
glucose transport (uniport), cytosolic | d-glucose [extracellular space] => d-glucose [cytosol] | several | - | Slc2a1 or Slc2a2 or LOC100770570 or Slc2a4 or Slc2a6 or LOC100773299 or Slc2a8 or Slc2a9 or Slc2a10 or Slc2a12 | -
glucose transport in via proton symport, cytosolic | H+ [extracellular space] + d-glucose [extracellular space] <=> H+ [cytosol] + d-glucose [cytosol] | several | - | LOC100750542 | -
L-glycerate export | (s)-glycerate [cytosol] => (s)-glycerate [extracellular space] | several | - | - | -
guanosine facilated transport in cytosol | guanosine [extracellular space] <=> guanosine [cytosol] | several | - | Slc29a2 or LOC100754792 | -
Guanine transport | guanine [extracellular space] <=> guanine [cytosol] | several | - | Slc29a2 or LOC100754792 | -
H2O transport via diffusion | h2o [extracellular space] <=> h2o [cytosol] | several | - | LOC100752599 or Aqp4 or Aqp10 or Aqp11 or Aqp9 or Aqp1 or Aqp7 or Aqp3 or Aqp8 or Aqp5 or Aqp2 or Aqp6 or Mip | -
xenobiotic transport | umbelliferone; 7-hydroxy-2h-1-benzopyran-2-one [extracellular space] <=> umbelliferone; 7-hydroxy-2h-1-benzopyran-2-one [cytosol] | several | - | - | -
HMR 0317 | atp c10h12n5o13p3 [cytosol] + h2o [cytosol] + behenate, docosanoate [cytosol] => H+ [cytosol] + phosphate [cytosol] + adp c10h12n5o10p2 [cytosol] + behenate, docosanoate [extracellular space] | several | - | Abca1 | -
HMR 0415 | atp c10h12n5o13p3 [cytosol] + h2o [cytosol] + adrenic acid [cytosol] => H+ [cytosol] + phosphate [cytosol] + adp c10h12n5o10p2 [cytosol] + adrenic acid [extracellular space] | several | - | Abca1 | -
HMR 0770 | d-glucosyl-n-acylsphingosine [cytosol] <=> d-glucosyl-n-acylsphingosine [extracellular space] | several | - | Gltp | -
HMR 9191 | d-serine [extracellular space] => d-serine [cytosol] | several | - | Slc7a10 or Slc3a2 | -
Hypoxanthine transport | hypoxanthine [extracellular space] <=> hypoxanthine [cytosol] | several | - | Slc29a2 or LOC100754792 | -
L-iduronate transport, extracellular | l-iduronate [extracellular space] <=> l-iduronate [cytosol] | several | - | - | -
Transport of Indole-3-Acetate | indole 3 acetate c10h8no2 [cytosol] <=> indole 3 acetate c10h8no2 [extracellular space] | several | - | - | -
Inosine transport (diffusion) | inosine [extracellular space] <=> inosine [cytosol] | several | - | Slc29a2 or LOC100754792 | -
keratan sulfate II (core2) transport, golgi to extracellular | keratan sulfate ii (core 2-linked) [Golgi apparatus] => keratan sulfate ii (core 2-linked) [extracellular space] | several | - | - | -
keratan sulfate II (core4) transport, golgi to extracellular | keratan sulfate ii (core 4-linked) [Golgi apparatus] => keratan sulfate ii (core 4-linked) [extracellular space] | several | - | - | -
lactose transport from Golgi to extracellular (via vesicle) | lactose c12h22o11 [Golgi apparatus] => lactose c12h22o11 [extracellular space] | several | - | - | -
leukotriene B4 transport | atp c10h12n5o13p3 [cytosol] + h2o [cytosol] + leukotriene b4(1-) [extracellular space] <=> H+ [cytosol] + phosphate [cytosol] + adp c10h12n5o10p2 [cytosol] + 5,12-dihydroxy-6,8,10,14-eicosatetraenoic acid [cytosol] | several | - | Abcc4 | -
Transport of L-Kynurenine | l-kynurenine [extracellular space] <=> l-kynurenine [cytosol] | several | - | Slc43a1 or Slc43a2 | -
monoacylglycerol 2 transport | monoacylglycerol 2 [extracellular space] <=> monoacylglycerol 2 [cytosol] | several | - | - | -
Transport of L-malate | (s)-malate(2-) [extracellular space] <=> (s)-malate(2-) [cytosol] | several | - | - | -
mannose transport (uniport) | d-mannose [extracellular space] <=> d-mannose [cytosol] | several | - | Slc2a1 or Slc2a2 or LOC100770570 | -
Transport of 1-Alkyl 2-Acteylglycerol 3-Phosphocholine | atp c10h12n5o13p3 [cytosol] + h2o [cytosol] + 1-alkyl 2-acteylglycerol 3-phosphocholine [cytosol] => H+ [cytosol] + phosphate [cytosol] + adp c10h12n5o10p2 [cytosol] + 1-alkyl 2-acteylglycerol 3-phosphocholine [extracellular space] | several | - | Abcb4 or Abca1 or Atp8b1 or Atp8b2 or Atp10a | -
phosphatidylcholine transporter | atp c10h12n5o13p3 [cytosol] + h2o [cytosol] + phosphatidylcholine [cytosol] => H+ [cytosol] + phosphate [cytosol] + adp c10h12n5o10p2 [cytosol] + phosphatidylcholine [extracellular space] | several | - | Abcb4 | -
Phosphatidylglycerol Transport by ABCa3 | atp c10h12n5o13p3 [cytosol] + h2o [cytosol] + phosphatidylglycerol(1-) [cytosol] => H+ [cytosol] + phosphate [cytosol] + adp c10h12n5o10p2 [cytosol] + phosphatidylglycerol(1-) [extracellular space] | several | - | Abca3 | -
Secretion of Phenylacetylglycine | phenylacetylglycine [cytosol] => phenylacetylglycine [extracellular space] | several | - | Slc16a5 | -
Transport of Phenylpyruvate via Proton Symport | H+ [extracellular space] + keto-phenylpyruvate [extracellular space] <=> H+ [cytosol] + phenylpyruvate [cytosol] | several | - | Slc16a1 or Slc16a7 or Slc16a3 | -
fatty acid transport via diffusion | phytanic acid [extracellular space] <=> phytanic acid [cytosol] | several | - | - | -
phosphate transport in/out via Na+ symporter | 1.5 sodium [extracellular space] + phosphate [extracellular space] <=> phosphate [cytosol] + 1.5 sodium [cytosol] | several | - | Slc20a1 or Slc20a2 | -
phosphate transport in/out via two Na+ symporter | 2 sodium [extracellular space] + phosphate [extracellular space] <=> phosphate [cytosol] + 2 sodium [cytosol] | several | - | Slc34a3 or Slc20a2 or Slc20a1 | -
pyruvate reversible transport via proton symport | H+ [extracellular space] + pyruvate [extracellular space] <=> H+ [cytosol] + pyruvate [cytosol] | several | - | Slc16a3 or Slc16a7 or Slc16a1 | -
Acetoacetate/Pyruvate extracellular transport | acetoacetate [cytosol] + pyruvate [extracellular space] <=> pyruvate [cytosol] + acetoacetate [extracellular space] | several | - | Slc16a1 | -
acetoacetate transport via proton symport | H+ [extracellular space] + acetoacetate [extracellular space] <=> H+ [cytosol] + acetoacetate [cytosol] | several | - | Slc16a1 or Slc16a7 or Slc16a8 or Slc16a3 or Slc16a14 | -
Acetoacetate/Acetate extracellular transport | acetoacetate [cytosol] + acetate [extracellular space] <=> acetate [cytosol] + acetoacetate [extracellular space] | several | - | Slc16a1 | -
acetate reversible transport via proton symport | H+ [extracellular space] + acetate [extracellular space] <=> H+ [cytosol] + acetate [cytosol] | several | - | Slc16a1 or Slc16a7 or Slc16a8 or Slc16a3 or Slc16a14 | -
2-Hydroxybutyrate/Acetate extracellular transport | 2 hydroxybutyrate c4h7o3 [cytosol] + acetate [extracellular space] <=> acetate [cytosol] + 2 hydroxybutyrate c4h7o3 [extracellular space] | several | - | Slc16a1 | -
2-hydroxybutyrate cotransport with proton | H+ [extracellular space] + 2 hydroxybutyrate c4h7o3 [extracellular space] <=> H+ [cytosol] + 2 hydroxybutyrate c4h7o3 [cytosol] | several | - | Slc16a7 or Slc16a1 or Slc16a3 or Slc16a8 | -
2-Hydroxybutyrate/Acetoacetate extracellular transport | acetoacetate [cytosol] + 2 hydroxybutyrate c4h7o3 [extracellular space] <=> 2 hydroxybutyrate c4h7o3 [cytosol] + acetoacetate [extracellular space] | several | - | Slc16a1 | -
2-Hydroxybutyrate/pyruvate extracellular transport | 2 hydroxybutyrate c4h7o3 [cytosol] + pyruvate [extracellular space] <=> pyruvate [cytosol] + 2 hydroxybutyrate c4h7o3 [extracellular space] | several | - | Slc16a1 | -
2-Hydroxybutyrate/Formate extracellular transport | 2 hydroxybutyrate c4h7o3 [cytosol] + formate [extracellular space] <=> formate [cytosol] + 2 hydroxybutyrate c4h7o3 [extracellular space] | several | - | Slc16a1 | -
2-Hydroxybutyrate/Propionate extracellular transport | 2 hydroxybutyrate c4h7o3 [cytosol] + propionate (n-c3:0) [extracellular space] <=> 2 hydroxybutyrate c4h7o3 [extracellular space] + propionate (n-c3:0) [cytosol] | several | - | Slc16a1 | -
2-Hydroxybutyrate/Lactate extracellular transport | (s)-lactate [extracellular space] + 2 hydroxybutyrate c4h7o3 [cytosol] <=> (s)-lactate [cytosol] + 2 hydroxybutyrate c4h7o3 [extracellular space] | several | - | Slc16a1 | -
2-Hydroxybutyrate/Butyrate extracellular transport | 2 hydroxybutyrate c4h7o3 [cytosol] + butyrate (n-c4:0) [extracellular space] <=> 2 hydroxybutyrate c4h7o3 [extracellular space] + butyrate (n-c4:0) [cytosol] | several | - | Slc16a1 | -
2-Hydroxybutyrate/retinoate extracellular transport | 2 hydroxybutyrate c4h7o3 [cytosol] + retinoate [extracellular space] <=> 2 hydroxybutyrate c4h7o3 [extracellular space] + retinoate [cytosol] | several | - | Slc16a1 | -
2-oxoglutarate/2-hydroxybutyrate extracellular transport | 2 hydroxybutyrate c4h7o3 [cytosol] + 2-oxoglutarate [extracellular space] <=> 2-oxoglutarate [cytosol] + 2 hydroxybutyrate c4h7o3 [extracellular space] | several | - | Slc16a1 | -
3-hydroxybutyrate/2-hydroxybutyrate extracellular transport | 2 hydroxybutyrate c4h7o3 [cytosol] + (r)-3-hydroxybutanoate [extracellular space] <=> 2 hydroxybutyrate c4h7o3 [extracellular space] + (r)-3-hydroxybutanoate [cytosol] | several | - | Slc16a1 | -
Major Facilitator(MFS) TCDB:2.A.1.13.1 | (r)-3-hydroxybutanoate [cytosol] + pyruvate [extracellular space] <=> pyruvate [cytosol] + (r)-3-hydroxybutanoate [extracellular space] | several | - | Slc16a1 | -
2-oxoglutarate/3-hydroxybutyrate extracellular transport | 2-oxoglutarate [extracellular space] + (r)-3-hydroxybutanoate [cytosol] <=> 2-oxoglutarate [cytosol] + (r)-3-hydroxybutanoate [extracellular space] | several | - | Slc16a1 | -
Transport of Glutarate, Extracellular, Antiport | 2-oxoglutarate [extracellular space] + glutarate [cytosol] <=> 2-oxoglutarate [cytosol] + glutarate [extracellular space] | several | - | Slc22a8 | -
Transport of Homovanillate by Oat3 | homovanillate [cytosol] + 2-oxoglutarate [extracellular space] <=> 2-oxoglutarate [cytosol] + homovanillate [extracellular space] | several | - | Slc22a8 | -
Major Facilitator(MFS) TCDB:2.A.1.13.1 | 2-oxoglutarate [cytosol] + pyruvate [extracellular space] <=> pyruvate [cytosol] + 2-oxoglutarate [extracellular space] | several | - | Slc16a1 | -
Oxoglutarate active transport | sodium [extracellular space] + 2-oxoglutarate [extracellular space] => 2-oxoglutarate [cytosol] + sodium [cytosol] | several | - | Slc25a19 or Slc25a21 | -
2-oxoglutarate/Acetate extracellular transport | acetate [cytosol] + 2-oxoglutarate [extracellular space] <=> 2-oxoglutarate [cytosol] + acetate [extracellular space] | several | - | Slc16a1 | -
Major Facilitator(MFS) TCDB:2.A.1.13.1 | acetate [cytosol] + pyruvate [extracellular space] <=> pyruvate [cytosol] + acetate [extracellular space] | several | - | Slc16a1 | -
Acetate/formate extracellular transport | formate [cytosol] + acetate [extracellular space] <=> acetate [cytosol] + formate [extracellular space] | several | - | Slc16a1 | -
Acetate/Propionate extracellular transport | acetate [extracellular space] + propionate (n-c3:0) [cytosol] <=> acetate [cytosol] + propionate (n-c3:0) [extracellular space] | several | - | Slc16a1 | -
Acetate/Lactate extracellular transport | (s)-lactate [cytosol] + acetate [extracellular space] <=> acetate [cytosol] + (s)-lactate [extracellular space] | several | - | Slc16a1 | -
Acetate/Butyrate extracellular transport | acetate [extracellular space] + butyrate (n-c4:0) [cytosol] <=> acetate [cytosol] + butyrate (n-c4:0) [extracellular space] | several | - | Slc16a1 | -
Acetate/retinoate extracellular transport | acetate [extracellular space] + retinoate [cytosol] <=> acetate [cytosol] + retinoate [extracellular space] | several | - | Slc16a1 | -
Acetate/3-hydroxybutyrate extracellular transport | acetate [extracellular space] + (r)-3-hydroxybutanoate [cytosol] <=> acetate [cytosol] + (r)-3-hydroxybutanoate [extracellular space] | several | - | Slc16a1 | -
Formate/3-hydroxybutyrate extracellular transport | (r)-3-hydroxybutanoate [cytosol] + formate [extracellular space] <=> formate [cytosol] + (r)-3-hydroxybutanoate [extracellular space] | several | - | Slc16a1 | -
Major Facilitator(MFS) TCDB:2.A.1.13.1 | (r)-3-hydroxybutanoate [cytosol] + propionate (n-c3:0) [extracellular space] <=> (r)-3-hydroxybutanoate [extracellular space] + propionate (n-c3:0) [cytosol] | several | - | Slc16a1 | -
3-hydroxybutyrate/Acetoacetate extracellular transport | acetoacetate [extracellular space] + (r)-3-hydroxybutanoate [cytosol] <=> acetoacetate [cytosol] + (r)-3-hydroxybutanoate [extracellular space] | several | - | Slc16a1 | -
Acetoacetate/formate extracellular transport | acetoacetate [cytosol] + formate [extracellular space] <=> formate [cytosol] + acetoacetate [extracellular space] | several | - | Slc16a1 | -
Acetoacetate/Pyruvate extracellular transport | acetoacetate [cytosol] + propionate (n-c3:0) [extracellular space] <=> acetoacetate [extracellular space] + propionate (n-c3:0) [cytosol] | several | - | Slc16a1 | -
Acetoacetate/lactate extracellular transport | acetoacetate [cytosol] + (s)-lactate [extracellular space] <=> (s)-lactate [cytosol] + acetoacetate [extracellular space] | several | - | Slc16a1 | -
Acetoacetate/retinoate extracellular transport | acetoacetate [cytosol] + retinoate [extracellular space] <=> acetoacetate [extracellular space] + retinoate [cytosol] | several | - | Slc16a1 | -
2-oxoglutarate/Acetoacetate extracellular transport | acetoacetate [cytosol] + 2-oxoglutarate [extracellular space] <=> 2-oxoglutarate [cytosol] + acetoacetate [extracellular space] | several | - | Slc16a1 | -